Path2Models BMID000000140536: Reactions with no subsystem
Organism: Rickettsia prowazekii str. Dachau
7 reactions and 13 genes.

1. succinate:acceptor oxidoreductase (MNXR56677_i), EC 1.3.99.1
   AH2 + fumarate(2-) <=> succinate(2-) + an oxidized electron acceptor  (intracellular)
   Genes: MA3_00210 or MA3_00615 or MA3_00620 or MA3_00625

2. citrate hydroxymutase (MNXR30608_i), EC 4.2.1.3
   isocitrate(3-) <=> citrate  (intracellular)
   Genes: MA3_03910

3. citrate oxaloacetate-lyase (forming acetate from the pro-S carboxymethyl group of citrate) (MNXR1171_i), EC 4.1.3.6
   citrate <=> acetate + oxaloacetate  (intracellular)
   Genes: MA3_04125

4. pyruvate:NAD+ 2-oxidoreductase (CoA-acetylating) (MNXR4132_i), EC 1.2.1.-, 1.2.1.51, 1.2.4.1, 1.8.1.4, 2.3.1.12
   CoA + pyruvate + NAD(+) <=> NADH(2-) + CO(2) + acetyl-CoA(4-)  (intracellular)
   Genes: MA3_01280 or MA3_01285 or MA3_02260 or MA3_02570 or MA3_03940

5. 2-Oxoglutarate dehydrogenase complex (MNXR595_i), EC 1.2.1.52, 1.2.4.2, 1.8.1.4, 2.3.1.61
   CoA + 2-oxoglutarate + NAD(+) <=> NADH(2-) + CO(2) + succinyl-CoA(5-)  (intracellular)
   Genes: MA3_00875 or MA3_00880 or MA3_02260 or MA3_03940

6. 2-oxoglutarate:[dihydrolipoyllysine-residue succinyltransferase]-lipoyllysine 2-oxidoreductase (decarboxylating, acceptor-succinylating) (MNXR48458_i), EC 1.2.4.2
   2 H(+) + 2-oxoglutarate + Enzyme N6-(lipoyl)lysine <=> CO(2) + [Dihydrolipoyllysine-residue succinyltransferase] S-succinyldihydrolipoyllysine  (intracellular)
   Genes: MA3_00875 or MA3_00880 or MA3_02260 or MA3_03940

7. BIOMASS_REACTION
   glycine + L-tyrosine zwitterion + L-aspartate(1-) + L-lysinium(1+) + L-threonine zwitterion + L-isoleucine zwitterion + L-leucine zwitterion + L-valine zwitterion + L-argininium(1+) + L-asparagine zwitterion + glutamate(1-) + L-glutamine zwitterion + L-proline + L-histidine zwitterion + L-alanine zwitterion + L-serine + L-cysteine zwitterion + L-methionine zwitterion + L-phenylalanine + L-tryptophan zwitterion + AMP + GMP(3-) + CMP + UMP(2-) + dAMP + dGMP(2-) + dCMP(2-) + dTMP + glycogen + ATP => ADP + phosphate + biomass  (biomass)

Genes: MA3_00210, MA3_00615, MA3_00620, MA3_00625, MA3_03910, MA3_01280, MA3_01285, MA3_02260, MA3_02570, MA3_03940, MA3_00875, MA3_00880, MA3_04125